# Aminoacyl-tRNA biosynthesis - Brucella abortus bv. 9 C68
KEGG pathway babu00970
Organism: Brucella abortus bv. 9 C68 (Prokaryotes > Bacteria > Alphaproteobacteria > Brucella)
The steps and any description are KEGG's general ones. This genome's genes are matched to them by orthology.
Class: Genetic Information Processing > Translation

[Reactions]
L-Tyrosine => L-Tyrosyl-tRNA(Tyr). ATP + L-Tyrosine + tRNA(Tyr) <=> AMP + Diphosphate + L-Tyrosyl-tRNA(Tyr) (R02918, EC 6.1.1.1). Catalysed by tyrosyl-tRNA synthetase: tyrS (DK53_915).
L-Alanine => L-Alanyl-tRNA. ATP + L-Alanine + tRNA(Ala) <=> AMP + Diphosphate + L-Alanyl-tRNA (R03038, EC 6.1.1.7). Catalysed by alanyl-tRNA synthetase: alaS (DK53_1185).
L-Arginine => L-Arginyl-tRNA(Arg). ATP + L-Arginine + tRNA(Arg) <=> AMP + Diphosphate + L-Arginyl-tRNA(Arg) (R03646, EC 6.1.1.19). Catalysed by arginyl-tRNA synthetase: argS (DK53_871).
L-Asparaginyl-tRNA(Asn) => L-Aspartyl-tRNA(Asn). L-Asparaginyl-tRNA(Asn) + L-Glutamate + Orthophosphate + ADP <=> L-Aspartyl-tRNA(Asn) + L-Glutamine + ATP + H2O (R04212, EC 6.3.5.6). Catalysed by aspartyl-tRNA(Asn)/glutamyl-tRNA(Gln) amidotransferase subunit A: DK53_590, gatA (DK53_2619); aspartyl-tRNA(Asn)/glutamyl-tRNA(Gln) amidotransferase subunit B: gatB (DK53_894); aspartyl-tRNA(Asn)/glutamyl-tRNA(Gln) amidotransferase subunit C: gatC (DK53_2618).
L-Cysteine => L-Cysteinyl-tRNA(Cys). ATP + L-Cysteine + tRNA(Cys) <=> AMP + Diphosphate + L-Cysteinyl-tRNA(Cys) (R03650, EC 6.1.1.16). Catalysed by cysteinyl-tRNA synthetase: cysS (DK53_684).
Glutaminyl-tRNA => L-Glutamyl-tRNA(Gln). Glutaminyl-tRNA + L-Glutamate + Orthophosphate + ADP <=> L-Glutamyl-tRNA(Gln) + L-Glutamine + ATP + H2O (R03905, EC 6.3.5.7). Catalysed by aspartyl-tRNA(Asn)/glutamyl-tRNA(Gln) amidotransferase subunit A: DK53_590, gatA; aspartyl-tRNA(Asn)/glutamyl-tRNA(Gln) amidotransferase subunit B: gatB; aspartyl-tRNA(Asn)/glutamyl-tRNA(Gln) amidotransferase subunit C: gatC.
Glycine => Glycyl-tRNA(Gly). ATP + Glycine + tRNA(Gly) <=> AMP + Diphosphate + Glycyl-tRNA(Gly) (R03654, EC 6.1.1.14). Catalysed by glycyl-tRNA synthetase alpha chain: glyQ (DK53_430); glycyl-tRNA synthetase beta chain: glyS (DK53_432).
L-Histidine => L-Histidyl-tRNA(His). ATP + L-Histidine + tRNA(His) <=> AMP + Diphosphate + L-Histidyl-tRNA(His) (R03655, EC 6.1.1.21). Catalysed by histidyl-tRNA synthetase: hisS (DK53_2956).
L-Isoleucine => L-Isoleucyl-tRNA(Ile). ATP + L-Isoleucine + tRNA(Ile) <=> AMP + Diphosphate + L-Isoleucyl-tRNA(Ile) (R03656, EC 6.1.1.5). Catalysed by isoleucyl-tRNA synthetase: ileS (DK53_2945).
L-Leucine => L-Leucyl-tRNA. ATP + L-Leucine + tRNA(Leu) <=> AMP + Diphosphate + L-Leucyl-tRNA (R03657, EC 6.1.1.4). Catalysed by leucyl-tRNA synthetase: leuS (DK53_1739).
L-Lysine => L-Lysyl-tRNA. ATP + L-Lysine + tRNA(Lys) <=> AMP + Diphosphate + L-Lysyl-tRNA (R03658, EC 6.1.1.6). Catalysed by lysyl-tRNA synthetase, class I: lysS (DK53_2437).
L-Methionine => L-Methionyl-tRNA. ATP + L-Methionine + tRNA(Met) <=> AMP + Diphosphate + L-Methionyl-tRNA (R03659, EC 6.1.1.10). Catalysed by methionyl-tRNA synthetase: metG (DK53_984).
L-Methionyl-tRNA + 10-Formyltetrahydrofolate <=> Tetrahydrofolate + N-Formylmethionyl-tRNA (R03940, EC 2.1.2.9). Catalysed by methionyl-tRNA formyltransferase: fmt (DK53_2206).
L-Phenylalanine => L-Phenylalanyl-tRNA(Phe). ATP + L-Phenylalanine + tRNA(Phe) <=> AMP + Diphosphate + L-Phenylalanyl-tRNA(Phe) (R03660, EC 6.1.1.20). Catalysed by phenylalanyl-tRNA synthetase alpha chain: pheS (DK53_2040); phenylalanyl-tRNA synthetase beta chain: pheT (DK53_2041).
L-Proline => L-Prolyl-tRNA(Pro). ATP + L-Proline + tRNA(Pro) <=> AMP + Diphosphate + L-Prolyl-tRNA(Pro) (R03661, EC 6.1.1.15). Catalysed by prolyl-tRNA synthetase: proS (DK53_821).
L-Serine => L-Seryl-tRNA(Ser). ATP + L-Serine + tRNA(Ser) <=> AMP + Diphosphate + L-Seryl-tRNA(Ser) (R03662, EC 6.1.1.11). Catalysed by seryl-tRNA synthetase: serS (DK53_879).
L-Threonine => L-Threonyl-tRNA(Thr). ATP + L-Threonine + tRNA(Thr) <=> AMP + Diphosphate + L-Threonyl-tRNA(Thr) (R03663, EC 6.1.1.3). Catalysed by threonyl-tRNA synthetase: thrS (DK53_1059).
L-Tryptophan => L-Tryptophanyl-tRNA(Trp). ATP + L-Tryptophan + tRNA(Trp) <=> AMP + Diphosphate + L-Tryptophanyl-tRNA(Trp) (R03664, EC 6.1.1.2). Catalysed by tryptophanyl-tRNA synthetase: trpS (DK53_154).
L-Valine => L-Valyl-tRNA(Val). ATP + L-Valine + tRNA(Val) <=> AMP + Diphosphate + L-Valyl-tRNA(Val) (R03665, EC 6.1.1.9). Catalysed by valyl-tRNA synthetase: valS (DK53_935).
L-Aspartate => L-Aspartyl-tRNA(Asp). tRNA(Asp) + L-Aspartate + ATP <=> L-Aspartyl-tRNA(Asp) + Diphosphate + AMP (R05577, EC 6.1.1.12). Catalysed by aspartyl-tRNA synthetase: aspS (DK53_756).
L-Glutamate => L-Glutamyl-tRNA(Glu). tRNA(Glu) + L-Glutamate + ATP <=> L-Glutamyl-tRNA(Glu) + Diphosphate + AMP (R05578, EC 6.1.1.17). Catalysed by glutamyl-tRNA synthetase: gltX (DK53_1135), gltX (DK53_1004).
L-Serine => L-Seryl-tRNA(Sec). ATP + L-Serine + tRNA(Sec) <=> AMP + Diphosphate + L-Seryl-tRNA(Sec) (R08218, EC 6.1.1.11). Catalysed by seryl-tRNA synthetase: serS.

[Other genes on the map]
DK53_1791: tRNA-Ala [K14218]
DK53_2125: tRNA-Ala [K14218]
DK53_1591: tRNA-Ala [K14218]
DK53_41: tRNA-Ala [K14218]
DK53_1912: tRNA-Ala [K14218]
DK53_725: tRNA-Arg [K14219]
DK53_314: tRNA-Arg [K14219]
DK53_951: tRNA-Arg [K14219]
DK53_1956: tRNA-Arg [K14219]
DK53_2590: tRNA-Asn [K14220]
DK53_2834: tRNA-Asp [K14221]
DK53_801: tRNA-Asp [K14221]
DK53_2597: tRNA-Cys [K14222]
DK53_532: tRNA-Gln [K14223]
DK53_1568: tRNA-Gln [K14223]
DK53_1606: tRNA-Glu [K14224]
DK53_1257: tRNA-Glu [K14224]
DK53_1258: tRNA-Glu [K14224]
DK53_1233: tRNA-Gly [K14225]
DK53_953: tRNA-Gly [K14225]
DK53_2342: tRNA-Gly [K14225]
DK53_2222: tRNA-Gly [K14225]
DK53_1555: tRNA-His [K14226]
DK53_1592: tRNA-Ile [K14227]
DK53_2124: tRNA-Ile [K14227]
DK53_1792: tRNA-Ile [K14227]
DK53_892: tRNA-Leu [K14228]
DK53_1036: tRNA-Leu [K14228]
DK53_1873: tRNA-Leu [K14228]
DK53_2189: tRNA-Leu [K14228]
DK53_1073: tRNA-Leu [K14228]
DK53_1066: tRNA-Leu [K14228]
DK53_1311: tRNA-Lys [K14229]
DK53_2626: tRNA-Lys [K14229]
DK53_1439: tRNA-Met [K14230]
DK53_1553: tRNA-Met [K14230]
DK53_1588: tRNA-Met [K14230]
DK53_2128: tRNA-Met [K14230]
DK53_1788: tRNA-Met [K14230]
DK53_289: tRNA-Phe [K14231]
DK53_723: tRNA-Pro [K14232]
DK53_781: tRNA-Pro [K14232]
DK53_204: tRNA-Pro [K14232]
DK53_651: tRNA-Ser [K14233]
DK53_1780: tRNA-Ser [K14233]
DK53_2654: tRNA-Ser [K14233]
DK53_2171: tRNA-Ser [K14233]
DK53_299: tRNA-Thr [K14234]
DK53_926: tRNA-Thr [K14234]
DK53_2397: tRNA-Thr [K14234]
DK53_1231: tRNA-Trp [K14235]
DK53_1234: tRNA-Tyr [K14236]
DK53_3088: tRNA-Val [K14237]
DK53_800: tRNA-Val [K14237]
DK53_950: tRNA-Val [K14237]
